One subsystem of Lactobacillus casei strain AMBR2 (Tjmoutinho/Lactobacillus), a genome-scale metabolic model of Lacticaseibacillus casei: 8 reactions and 6 genes.
The model file names no subsystems; reactions are grouped by the subsystem or pathway that their identifiers have in BiGG, VMH, KEGG or MetaCyc, so a group may be only a fragment of its pathway.

reaction | equation | compartment | EC | gene rule | PMID
Acetyl-L,L-diaminopimelate aminotransferase | 2-Oxoglutarate + N-acetyl-LL-2,6-diaminopimelate <=> L-Glutamate + L-2-Acetamido-6-oxopimelate | cytosol | 2.6.1.- | 1582__SBML_DOTeSBML_DOT__peg_._1064 or 1582__SBML_DOTeSBML_DOT__peg_._1869 | -
Acetyl-CoA:L-2,3,4,5-tetrahydrodipicolinate N2-acetyltransferase | H2O + Acetyl-CoA + tetrahydrodipicolinate <=> CoA + L-2-Acetamido-6-oxopimelate | cytosol | 2.3.1.89 | 1582__SBML_DOTeSBML_DOT__peg_._1419 | -
N6-Acetyl-LL-2,6-diaminoheptanedioate amidohydrolase | H2O + N-acetyl-LL-2,6-diaminopimelate <=> Acetate + LL-2,6-Diaminopimelate | cytosol | 3.5.1.47 | 1582__SBML_DOTeSBML_DOT__peg_._1420 | -
LL-2,6-Diaminoheptanedioate 2-epimerase | LL-2,6-Diaminopimelate <=> meso-2,6-Diaminopimelate | cytosol | 5.1.1.7 | 1582__SBML_DOTeSBML_DOT__peg_._1416 | -
meso-2,6-diaminoheptanedioate carboxy-lyase (L-lysine-forming) | H+ + meso-2,6-Diaminopimelate <=> CO2 + L-Lysine | cytosol | 4.1.1.20 | 1582__SBML_DOTeSBML_DOT__peg_._1418 | -
UDP-N-acetylmuramoyl-L-alanyl-D-glutamate:(L)-meso-2,6-diaminoheptanedioate gamma-ligase (ADP-forming) | ATP + meso-2,6-Diaminopimelate + UDP-N-acetylmuramoyl-L-alanyl-D-glutamate => ADP + Phosphate + H+ + UDP-N-acetylmuramoyl-L-alanyl-D-gamma-glutamyl-meso-2-6-diaminopimelate | cytosol | 6.3.2.13 | - | -
UDP-N-acetylmuramoyl-L-alanyl-D-glutamyl-meso-2,6-diaminoheptanedioate:D-alanyl-D-alanine ligase(ADP-forming) | ATP + Ala-Ala + UDP-N-acetylmuramoyl-L-alanyl-D-gamma-glutamyl-meso-2-6-diaminopimelate => ADP + Phosphate + H+ + UDP-N-acetylmuramoyl-L-alanyl-D-glutamyl-6-carboxy-L-lysyl-D-alanyl- D-alanine | cytosol | 6.3.2.10, 6.3.2.15 | - | -
rxn03012 | L-2-Amino-6-oxopimelate => H2O + H+ + tetrahydrodipicolinate | cytosol | 3.5.99.- | - | -

Subsystem: Lysine biosynthesis